JX_bin_40_pep (JianfengLiu1/Biohydrogen_GEMs_iMeta), a genome-scale metabolic model of an organism or community that the file does not name: subsystems with one or two reactions
The model file names no subsystems; reactions are grouped by the subsystem or pathway that their identifiers have in BiGG, VMH, KEGG or MetaCyc, so a group may be only a fragment of its pathway.

Alternate Carbon
- H+ + L-Lactaldehyde + NADPH <=> 1,3-Propanediol + NADP+ in the cytosol. 1,3-propanediol dehydrogenase, encoded by JX_bin_40_GM000266.

PHB byosynthesis
- Acetoacetyl-CoA + H+ + NADPH <=> (R)-3-Hydroxybutyryl-CoA + NADP+ in the cytosol. Acetoacetyl CoA reductase (EC 1.1.1.36), no gene assigned.

Alternate Carbon, Butanediol Metabolism
- R Acetoin + CoA + NAD+ => Acetaldehyde + Acetyl-CoA + H+ + NADH in the cytosol. Acetoin dehydrogenase, encoded by JX_bin_40_GM000560.

Nucleotides and nucleic acids
- ATP + Deoxycytidine => ADP + DCMP + H+ in the cytosol. Deoxycytidine kinase (EC 2.7.1.145, 2.7.1.213, 2.7.1.74), no gene assigned.
- ATP + 2-(Formamido)-N1-(5-phospho-D-ribosyl)acetamidine => ADP + 5-amino-1-(5-phospho-D-ribosyl)imidazole + H+ + Phosphate in the cytosol. Phosphoribosylaminoimidazole synthetase (EC 6.3.3.1), no gene assigned.

Nucleotides
- DAMP + DATP <=> 2 DADP in the cytosol. Adenylate kinase (d form), encoded by JX_bin_40_GM000953.
- ADPglucose + H2O => AMP + D-Glucose 1-phosphate + 2 H+ in the cytosol. ADPglucose diphosphatase (EC 3.6.1.13, 3.6.1.21, 3.6.1.9), no gene assigned.

Purine metabolism (De novo)
- 5-amino-1-(5-phospho-D-ribosyl)imidazole + ATP + CO2 + H2O => 5-amino-1-(5-phospho-D-ribosyl)imidazole-4-carboxylate + ADP + 2 H+ + Phosphate in the cytosol. Phosphoribosylaminoimidazole carboxylase  ATP dependent, encoded by JX_bin_40_GM000602.

IMP Biosynthesis
- 5-amino-1-(5-phospho-D-ribosyl)imidazole + CO2 <=> 5-amino-1-(5-phospho-D-ribosyl)imidazole-4-carboxylate + H+ in the cytosol. Phosphoribosylaminoimidazole carboxylase (EC 4.1.1.21), encoded by JX_bin_40_GM000602.

Stickland Reaction
- (S)-3-Methyl-2-oxopentanoate + L-Glutamate <=> 2-Oxoglutarate + L-Isoleucine in the cytosol. Branched-chain-amino-acid transaminase, no gene assigned.
- 2-Oxoglutarate + D-Alanine <=> D-Glutamate + Pyruvate in the cytosol. D-alanine transaminase (EC 2.6.1.21), encoded by JX_bin_40_GM000187.

Glycerolipid metabolism
- D-Glyceraldehyde + H+ + NADPH <=> Glycerol + NADP+ in the cytosol. Alcohol dehydrogenase  glycerol  NADP (EC 1.1.1.2, 1.1.1.21, 1.1.1.372, 1.1.1.72), encoded by JX_bin_40_GM000172.

Ubiquinone and other terpenoid-quinone biosynthesis
- 2-Demethylmenaquinol 8 + S-Adenosyl-L-methionine => S-Adenosyl-L-homocysteine + 3 H+ + Menaquinone 8 in the cytosol. AMMQLT8_2, no gene assigned.

Cofactor and Prosthetic Group Biosynthesis, Pantothenate and CoA Biosynthesis
- ATP + H+ + Pantetheine 4'-phosphate => Dephospho-CoA + Diphosphate in the cytosol. ATP:pantetheine-4'-phosphate adenylyltransferase (EC 2.7.7.3), encoded by JX_bin_40_GM000564.

Pentose and glucuronate interconversions
- L-Arabinose + H+ + NADPH => L Arabinitol + NADP+ in the cytosol. Arabinose reductase (EC 1.1.1.2, 1.1.1.21), encoded by JX_bin_40_GM000172 or JX_bin_40_GM001102.

Aromatic Compound degradation
- CoA + 4 H+ + O-Succinylbenzoyl-CoA <=> Benzoyl-CoA + Succinyl-CoA in the cytosol. Benzoylsuccinyl-CoA thiolase, no gene assigned.
- Benzoate + 4 H+ + Succinyl-CoA <=> Benzoyl-CoA + Succinate in the cytosol. Succinyl:benzoate CoA transferase, no gene assigned.

Alternate Carbon and Nitrogen source, Amines and Polyamines Metabolism
- Choline sulfate + H2O => Choline + H+ + Sulfate in the cytosol. CHOLINE-SULFATASE-RXN (EC 3.1.6.6), encoded by JX_bin_40_GM000794.

Folate biosynthesis
- 4-aminobenzoate-glutamate + H2O + H+ <=> 4-Aminobenzoate + D-Glutamate in the cytosol. DACL, encoded by JX_bin_40_GM000701.
- Folate + 2 H+ + 2 NADPH => 2 NADP+ + 5,6,7,8-Tetrahydrofolate in the cytosol. 5,6,7,8-Tetrahydrofolate:NADP+ oxidoreductase (EC 1.5.1.3), no gene assigned.

Alternate Carbon and Nitrogen source, D Amino acids Metabolism
- L-Methionine <=> D-Methionine in the cytosol. Methionine racemase, no gene assigned.

Polyprenyl Metabolism
- Farnesyl diphosphate + 7 Isopentenyl diphosphate => All trans Decaprenyl diphosphate + 7 Diphosphate in the cytosol. Decaprenyl synthase (EC 2.5.1.91), encoded by JX_bin_40_GM000207.
- All trans Decaprenyl diphosphate + Isopentenyl diphosphate + H+ => Diphosphate + Undecaprenyl diphosphate in the cytosol. Undecaprenyl-diphosphate synthase, encoded by JX_bin_40_GM000207.

Beta oxidation of unsaturated fatty acids
- CoA + FAD + H2O + NAD+ + Octadecenoyl-CoA (n-C18:1CoA) => Acetyl-CoA + FADH2 + H+ + Hexadecenoyl-CoA (n-C16:1CoA) + NADH in the cytosol. FAD_14, no gene assigned.

Iron uptake and metabolism
- 2 Citrate + Iron (Fe3+) <=> Fe(III)dicitrate in the cytosol. Ferric dicitrate chelation, spontaneous (no gene).
- Iron (Fe3+) + Pyoverdine P putida specific <=> Ferrypyoverdine P putida KT2440 specific in the extracellular space. Ferripyoverdine complex formation  P putida KT2440 specific, spontaneous (no gene).

Photosynthesis
- 2 Reduced ferredoxin + H+ + NADP+ <=> 2 Oxidized ferredoxin + NADPH in the cytosol. Ferredoxin---NADP+ reductase (EC 1.18.1.2), no gene assigned.

Oxidoreduction of electron transfer metabolites
- Oxidized ferredoxin + Hydrogen => Reduced ferredoxin + 2 H+ in the cytosol. FNRR3, encoded by JX_bin_40_GM000211.
- 4.5 H+ [cytosol] + NADH [cytosol] + Ubiquinone-8 [cytosol] => 3.5 H+ [extracellular space] + NAD+ [cytosol] + Ubiquinol-8 [cytosol]. NADH dehydrogenase (ubiquinone-8 & 3.5 protons) (EC 1.6.5.3), encoded by JX_bin_40_GM000856 and JX_bin_40_GM000857.

Glycine, serine and threonine metabolism
- Glycine + H+ + Lipoylprotein S2X => S Aminomethyldihydrolipoylprotein CH6NS2X + CO2 in the cytosol. Glycine-cleavage complex (EC 1.4.4.2), encoded by JX_bin_40_GM000096 or (JX_bin_40_GM000096 and JX_bin_40_GM000189 and JX_bin_40_GM001033).

One carbon pool by folate
- S Aminomethyldihydrolipoylprotein CH6NS2X + 5,6,7,8-Tetrahydrofolate => Dihydrolipolprotein H2S2X + 5,10-Methylenetetrahydrofolate + Ammonium in the cytosol. Glycine cleavage complex (EC 2.1.2.10), no gene assigned.

Glutamate metabolism
- L-Glutamine + H2O => L-Glutamate + Ammonium in the cytosol. Glutaminase (EC 1.4.1.13, 1.4.7.1, 3.5.1.2, 3.5.1.38, 4.3.3.6, 6.3.4.2, 6.3.5.2, 6.3.5.4, 6.3.5.5), encoded by JX_bin_40_GM000846.

Glyoxylate Metabolism
- ATP + (R)-Glycerate => 3-Phospho-D-glycerate + ADP + H+ in the cytosol. Glycerate kinase (EC 2.7.1.31), encoded by JX_bin_40_GM000531.

Photorespiration/Glyoxylate Degredation
- Glyoxylate + H+ + NADH + Ammonium => Glycine + H2O + NAD+ in the cytosol. Gylcine dehydrogenase (deamidating), encoded by JX_bin_40_GM000789.

Hydrogen production
- H+ + NADPH <=> Hydrogen + NADP+ in the cytosol. Bidirectional [NiFe] Hydrogenase (EC 1.12.1.3, 1.12.1.5), no gene assigned.

Nitrite metabolism
- 2 H+ + Hydroxylamine + NADH <=> H2O + NAD+ + Ammonium in the cytosol. Hydroxylamine reductase (EC 1.7.1.10, 1.7.99.1), encoded by JX_bin_40_GM000223.

Fatty Acid Degradation
- (R)-3-Hydroxybutyryl-CoA + H2O => (R)-3-Hydroxybutanoate + CoA + H+ in the cytosol. R hydroxy acyl CoA thioesterase  C40, no gene assigned.

Amino acid metabolism: Valine, Leucine and Isoleucine biosynthesis
- (S)-2-Aceto-2-hydroxybutanoate => (R)-3-Hydroxy-3-methyl-2-oxopentanoate in the cytosol. Ketol-acid reductoisomerase, encoded by JX_bin_40_GM000853.
- (R)-3-Hydroxy-3-methyl-2-oxopentanoate + H+ + NADPH => (R)-2,3-Dihydroxy-3-methylpentanoate + NADP+ in the cytosol. Ketol-acid reductoisomerase, (R)-2,3-Dihydroxy-3-methylpentanoate forming, encoded by JX_bin_40_GM000853.

Lipids
- Acetyl-CoA + 17 H+ + 6 Malonyl CoA + 12 NADPH => 6 CO2 + 7 CoA + 5 H2O + 12 NADP+ + Tetradecanoate (n-C14:0) in the cytosol. B-ketoacyl synthetase (n-C14:0) (EC 2.3.1.41), encoded by (JX_bin_40_GM000076 and JX_bin_40_GM000928) or (JX_bin_40_GM000076 and JX_bin_40_GM000077 and JX_bin_40_GM000928).

Fatty acid elongation
- Acetyl-CoA + 20 H+ + 7 Malonyl CoA + 14 NADPH => 7 CO2 + 8 CoA + 6 H2O + Hexadecanoate (n-C16:0) + 14 NADP+ in the cytosol. B-ketoacyl synthetase (palmitate, n-C16:0) (EC 2.3.1.41, 2.3.1.85), encoded by JX_bin_40_GM000076 or (JX_bin_40_GM000076 and JX_bin_40_GM000928) or (JX_bin_40_GM000076 and JX_bin_40_GM000077 and JX_bin_40_GM000928).

Terpenoid backbone biosynthesis
- 2-C-methyl-D-erythritol 2,4-cyclodiphosphate + Reduced ferredoxin + H+ <=> Oxidized ferredoxin + 1-hydroxy-2-methyl-2-(E)-butenyl 4-diphosphate + H2O in the cytosol. MECDPDH4E, no gene assigned.

Cofactor and Prosthetic Group Biosynthesis, Terpenoid backbone biosynthesis
- 2-C-methyl-D-erythritol 4-phosphate + CTP + H+ => 4-(cytidine 5'-diphospho)-2-C-methyl-D-erythritol + Diphosphate in the cytosol. 2-C-methyl-D-erythritol 4-phosphate cytidylyltransferase, no gene assigned.

Redox Metabolism
- 2 Mycothiol (reduced) + NADP+ <=> H+ + Mycothiol (oxidized - dimer) + NADPH in the cytosol. MYCTR, encoded by JX_bin_40_GM001033.
- Oxidized glutathione + 2 Mycothiol (reduced) => 2 Reduced glutathione + Mycothiol (oxidized - dimer) in the cytosol. MYCTR2, encoded by JX_bin_40_GM001033.

Lipid Metabolism
- H2O + NAD+ <=> AMP + NMN + 2 H+ in the cytosol. NAD diphosphatase, peroxisomal, encoded by JX_bin_40_GM000570.

Nicotinate and nicotinamide metabolism
- H+ + Nicotinate + 5-Phospho-alpha-D-ribose 1-diphosphate <=> Nicotinate D-ribonucleotide + Diphosphate in the cytosol. NAPRTase (rev) (EC 2.4.2.11), encoded by JX_bin_40_GM000656.

Other
- H+ + Ammonia <=> Ammonium in the cytosol. Ammomnium proton dissociation, spontaneous (no gene).

Nitrogen metabolism
- H+ + NADH + 2 Nitric oxide => H2O + Nitrous oxide + NAD+ in the cytosol. NADH:flavorubredoxin oxidoreductase (EC 1.7.1.14), encoded by JX_bin_40_GM000293.
- H2O + O2 + Phenethylamine => Hydrogen peroxide + Ammonium + Phenylacetaldehyde in the periplasm. Phenethylamine oxidase (EC 1.4.3.21, 1.4.3.22, 1.4.3.4, 1.4.3.6), no gene assigned.

Biomass and maintenance functions
- ATP + H2O => ADP + H+ + Phosphate in the cytosol. Nucleoside-triphosphatase (ATP) (EC 3.6.1.15, 3.6.1.3, 3.6.1.5, 3.6.1.8, 3.6.3.1, 3.6.3.10, 3.6.3.11, 3.6.3.12, 3.6.3.14, 3.6.3.15, 3.6.3.16, 3.6.3.17, 3.6.3.18, 3.6.3.19, 3.6.3.2, 3.6.3.20, 3.6.3.21, 3.6.3.22, 3.6.3.23, 3.6.3.24, 3.6.3.25, 3.6.3.26, 3.6.3.27, 3.6.3.28, 3.6.3.29, 3.6.3.3, 3.6.3.30, 3.6.3.31, 3.6.3.32, 3.6.3.33, 3.6.3.34, 3.6.3.35, 3.6.3.36, 3.6.3.37, 3.6.3.38, 3.6.3.39, 3.6.3.4, 3.6.3.40, 3.6.3.41, 3.6.3.42, 3.6.3.43, 3.6.3.44, 3.6.3.46, 3.6.3.47, 3.6.3.48, 3.6.3.49, 3.6.3.5, 3.6.3.50, 3.6.3.51, 3.6.3.52, 3.6.3.53, 3.6.3.54, 3.6.3.6, 3.6.3.7, 3.6.3.8, 3.6.3.9, 3.6.4.1, 3.6.4.10, 3.6.4.11, 3.6.4.12, 3.6.4.13, 3.6.4.2, 3.6.4.3, 3.6.4.4, 3.6.4.5, 3.6.4.6, 3.6.4.7, 3.6.4.8, 3.6.4.9), encoded by JX_bin_40_GM000818.
- ATP + H2O => ADP + H+ + Phosphate in the cytosol. ATP maintenance requirement (EC 3.6.1.15, 3.6.1.3, 3.6.1.5), no gene assigned.

Transport, ABC system
- ATP [cytosol] + H2O [cytosol] + Phenylacetaldehyde [periplasm] => ADP [cytosol] + H+ [cytosol] + Phenylacetaldehyde [cytosol] + Phosphate [cytosol]. Phenylacetaldehyde transport via ABC system  periplasm, encoded by JX_bin_40_GM000993.

TCA cycle
- ATP + Bicarbonate + Pyruvate => ADP + H+ + Oxaloacetate + Phosphate in the cytosol. Pyruvate carboxylase (EC 6.4.1.1), encoded by JX_bin_40_GM000366.

NAD Metabolism
- Phosphate + N Ribosylnicotinamide <=> H+ + Nicotinamide + Alpha-D-Ribose 1-phosphate in the cytosol. Purine nucleoside phosphorylase (EC 2.4.2.1), encoded by JX_bin_40_GM000425.

Inorganic polyphosphates metabolism
- 47 GDP + Polyphosphate 50 => 47 GTP + Inorganic triphosphate in the cytosol. Polyphosphate utilization  GDP dependent, encoded by JX_bin_40_GM000224.
- 47 ATP + Inorganic triphosphate <=> 47 ADP + Polyphosphate 50 in the cytosol. Polyphosphate kinase  PolyP synthesis, encoded by JX_bin_40_GM000224.

Vitamins and Cofactor Biosynthesis
- D-4'-Phosphopantothenate + CTP + L-Cysteine => N-((R)-4-Phosphopantothenoyl)-L-cysteine + CDP + H+ + Phosphate in the cytosol. Phosphopantothenate-cysteine ligase (EC 6.3.2.5), no gene assigned.

ROS Detoxification
- 2 H+ + 2 Superoxide anion => Hydrogen peroxide + O2 in the cytosol. Superoxide dismutase (EC 1.15.1.1), encoded by JX_bin_40_GM000975.

Glyoxylate and dicarboxylate metabolism
- Glyoxylate + L-Serine <=> Glycine + Hydroxypyruvate in the cytosol. Serine-glyoxilate aminotransferase (EC 2.6.1.45), no gene assigned.

Sulfur metabolism
- 2 H+ [periplasm] + 3 Menaquinol 8 [cytosol] + Sulfite [periplasm] => 3 H2O [periplasm] + Hydrogen sulfide [periplasm] + 3 Menaquinone 8 [cytosol]. Sulfite reductase (menaquinol) periplasmic, no gene assigned.
- Oxidized glutathione + Hydrogen sulfide + Sulfite => 2 Reduced glutathione + Thiosulfate in the cytosol. Thiosulfate Reductase (EC 2.8.1.3), no gene assigned.

Thiamine metabolism
- ATP + Thiamin => AMP + H+ + Thiamine diphosphate in the cytosol. Thiamine diphosphokinase (EC 2.7.6.2), no gene assigned.

Tyrosine, Tryptophan, and Phenylalanine Metabolism
- H2O + L-Tryptophan <=> Indole + Ammonium + Pyruvate in the cytosol. Tryptophanase (L-tryptophan) (EC 4.1.99.1), no gene assigned.
- Indole + L-Serine => H2O + L-Tryptophan in the cytosol. Tryptophan synthase (indole) (EC 4.2.1.122, 4.2.1.20), encoded by JX_bin_40_GM000048.

PEP-dependent transporter
- H2O [cytosol] + Phosphoenolpyruvate [cytosol] + UDP-N-acetyl-3-O-(1-carboxyvinyl)-D-glucosamine [extracellular space] => 3 H+ [cytosol] + Phosphate [cytosol] + Pyruvate [cytosol] + UDP-N-acetyl-3-O-(1-carboxyvinyl)-D-glucosamine [cytosol]. UACCpts, no gene assigned.

Aminosugar metabolism
- H2O + UDP-N-acetyl-D-glucosamine <=> N-Acetyl-D-mannosamine + H+ + UDP in the cytosol. UDP-N-acetyl-D-glucosamine 2-epimerase (Hydrolysis) (EC 3.2.1.183, 5.1.3.14, 5.1.3.7), no gene assigned.

Amino sugar and nucleotide sugar metabolism
- H+ + NADH + UDP-N-acetyl-3-O-(1-carboxyvinyl)-D-glucosamine => NAD+ + UDP-N-acetylmuramate in the cytosol. UAGHD, encoded by JX_bin_40_GM000505.

Channel-type facilitator
- Zinc [extracellular space] => Zinc [cytosol]. Cation Diffusion Facilitator (Cdf) Tcdb:2.A.4.2.3, encoded by JX_bin_40_GM000085 or JX_bin_40_GM000263.